Organism: Mus musculus
Category: Metabolic
Propagated by homology from PW037715

Description
A triglyceride (TG, triacylglycerol, TAG, or triacylglyceride) is an ester derived from glycerol and three fatty acids. Triglycerides are the main constituents of body fat in humans and other animals, as well as vegetable fat. They are also present in the blood to enable the bidirectional transference of adipose fat and blood glucose from the liver, and are a major component of human skin oils. (Wikipedia) De novo biosynthesis of triglycerides is also known as the phosphatidic acid pathway, and it is mainly associated with the liver and adipose tissue. All membrane-localized enzymes are coloured dark green in the image. First, dihydroxyacetone phosphate (or glycerone phosphate) from glycolysis is used by the cytosolic enzyme glycerol-3-phosphate dehydrogenase [NAD(+)] to synthesize sn-glycerol 3-phosphate. Second, the mitochondrial outer membrane enzyme glycerol-3-phosphate acyltransferase esterifies an acyl-group to the sn-1 position of sn-glycerol 3-phosphate to form 1-acyl-sn-glycerol 3-phosphate (lysophosphatidic acid or LPA). The next three steps are localized to the endoplasmic reticulum membrane. The enzyme 1-acyl-sn-glycerol-3-phosphate acyltransferase converts LPA into phosphatidic acid (1,2-diacyl-sn-glycerol 3-phosphate) by esterifying an acyl-group to the sn-2 position of the glycerol backbone. Next, magnesium-dependent phosphatidate phosphatase catalyzes the conversion of phosphatidic acid into diacylglycerol. Last, the enzyme diacylglycerol O-acyltransferase synthesizes triacylglycerol from diacylglycerol and a fatty acyl-CoA.

Proteins
Glycerol-3-phosphate dehydrogenase [NAD(+)], cytoplasmic (Gpd1, P13707); Glycerol-3-phosphate dehydrogenase [NAD(+)], cytoplasmic (Gpd1, Q5DTS5); Glycerol-3-phosphate acyltransferase; 1-acyl-sn-glycerol-3-phosphate acyltransferase

Genes in the diagram
Gpam, Agpat1, Lpin1, Dgat1

Metabolites
Anteisoheneicosanoyl-CoA; Coenzyme A; DG(22:0/i-24:0/0:0); Dihydroxyacetone phosphate; Docosanoyl-CoA; Glycerol 3-phosphate; Hydrogen Ion; Isotetracosanoyl-CoA; LysoPA(22:0/0:0); NAD; NADH; PA(22:0/i-24:0); Phosphate; TG(22:0/i-24:0/a-21:0); Water

Reactions among these elements
1. Dihydroxyacetone phosphate + NADH => Glycerol 3-phosphate + NAD; enzyme: Glycerol-3-phosphate dehydrogenase [NAD(+)], cytoplasmic (Gpd1)
2. Docosanoyl-CoA + Glycerol 3-phosphate => Coenzyme A + LysoPA(22:0/0:0); enzyme: Glycerol-3-phosphate acyltransferase (Gpam)
3. LysoPA(22:0/0:0) + Isotetracosanoyl-CoA => Coenzyme A + PA(22:0/i-24:0); enzyme: 1-Acyl-sn-glycerol-3-phosphate acyltransferase (Agpat2)
4. PA(22:0/i-24:0) + Water => DG(22:0/i-24:0/0:0) + Phosphate; enzyme: Phosphatidate phosphatase (Lpin1)
5. DG(22:0/i-24:0/0:0) + Anteisoheneicosanoyl-CoA => TG(22:0/i-24:0/a-21:0) + Coenzyme A; enzyme: Diacylglycerol O-acyltransferase

Pathway: De Novo Triacylglycerol Biosynthesis TG(22:0/i-24:0/a-21:0) (PW144195)